One subsystem of Odoribacter_splanchnicus_1651_6_DSM_20712 (TobyL98/RP2_gutFBA), a genome-scale metabolic model of Odoribacter splanchnicus: 5 reactions and 3 genes.

1. Glycolaldehyde dehydrogenase, EC 1.2.1.21
   H2O + NAD+ + glycolaldehyde => 2 H+ + NADH + glycolate  (cytosol)

2. Glycolate dehydrogenase (NAD)
   NAD+ + glycolate <=> H+ + NADH + glyoxylate  (cytosol)

3. glyoxalate carboligase, EC 4.1.1.47
   H+ + 2 glyoxylate => CO2 + 2-Hydroxy-3-oxopropanoate  (cytosol)

4. tartronate semialdehyde reductase, EC 1.1.1, 1.1.1.60
   H+ + NADH + 2-Hydroxy-3-oxopropanoate <=> NAD+ + D-glycerate  (cytosol)

5. Phosphoglycolate phosphatase, EC 3.1.3.18
   H2O + 2-phosphonatoglycolate(3-) => phosphate + glycolate  (cytosol)
   Genes: 709991.5.peg.1546 or 709991.5.peg.1554 or 709991.5.peg.3480

Subsystem: Glyoxylate and dicarboxylate metabolism